Folate Metabolism in Leminorella grimontii ATCC 33999 DSM 5078
Subsystem of EMBL GEMs Leminorella grimontii ATCC 33999 DSM 5078, a genome-scale metabolic model of Leminorella grimontii ATCC 33999 DSM 5078. It holds 11 reactions and 11 genes.
The model file names no subsystems; reactions are grouped by the subsystem or pathway that their identifiers have in BiGG, VMH, KEGG or MetaCyc, so a group may be only a fragment of its pathway.

1. Alkaline phosphatase  Dihydroneopterin, EC 3.1.3.1
   2-Amino-4-hydroxy-6-(erythro-1,2,3-trihydroxypropyl)dihydropteridine triphosphate + 3 H2O -> Dihydroneopterin + 2 H+ + 3 Phosphate  (cytosol)
   Genes: WP_027274345.1

2. Glycolaldehyde dehydrogenase, EC 1.2.1.21
   Glycolaldehyde + H2O + NAD+ -> Glycolate + 2 H+ + NADH  (cytosol)

3. Aminomethyltransferase, EC 2.1.2.10
   5-Formyltetrahydrofolate + H+ -> H2O + 5,10-Methenyltetrahydrofolate  (cytosol)
   Genes: WP_027275580.1

4. Methenyltetrahydrofolate cyclohydrolase, EC 3.5.4.9
   H2O + 5,10-Methenyltetrahydrofolate <-> 10-Formyltetrahydrofolate + H+  (cytosol)
   Genes: WP_027272761.1 or WP_036023107.1

5. Formyltetrahydrofolate deformylase, EC 3.5.1.10
   10-Formyltetrahydrofolate + H2O -> Formate + H+ + 5,6,7,8-Tetrahydrofolate  (cytosol)
   Genes: WP_027274565.1

6. Formate-tetrahydrofolate ligase, EC 6.3.4.3
   ATP + Formate + 5,6,7,8-Tetrahydrofolate -> 10-Formyltetrahydrofolate + ADP + Phosphate  (cytosol)
   Genes: WP_036023107.1

7. Glycine Cleavage System, EC 2.1.2.10
   Glycine + NAD+ + 5,6,7,8-Tetrahydrofolate -> CO2 + 5,10-Methylenetetrahydrofolate + NADH + Ammonium  (cytosol)
   Genes: WP_027274659.1 and WP_027275572.1 and WP_027275573.1 and WP_027275574.1

8. Methylenetetrahydrofolate dehydrogenase (NADP), EC 1.5.1.5
   5,10-Methylenetetrahydrofolate + NADP+ <-> 5,10-Methenyltetrahydrofolate + NADPH  (cytosol)
   Genes: WP_027272761.1 or WP_036023107.1

9. Tetrahydrofolate aminomethyltransferase, EC 2.1.2.10
   H2O + 5,10-Methenyltetrahydrofolate -> 5-Formyltetrahydrofolate + H+  (cytosol)
   Genes: WP_027274108.1

10. 5,10-methylenetetrahydrofolate reductase (NADH), EC 1.5.1.20
   2 H+ + 5,10-Methylenetetrahydrofolate + NADH -> 5-Methyltetrahydrofolate + NAD+  (cytosol)
   Genes: WP_027273649.1

11. 5,10-methylenetetrahydrofolate reductase (NADH), EC 1.5.1.20
   H+ + 5,10-Methylenetetrahydrofolate + NADH -> 5-Methyltetrahydrofolate + NAD+  (cytosol)
   Genes: WP_027273649.1

Genes: WP_027274345.1, WP_027275580.1, WP_027274565.1, WP_036023107.1, WP_027274659.1, WP_027275572.1, WP_027275573.1, WP_027275574.1, WP_027272761.1, WP_027273649.1, WP_027274108.1